EMBL GEMs Morganella morganii subsp morganii KT: Amino acids and related molecules
Organism: Morganella morganii subsp morganii KT
5 reactions and 4 genes.
The model file names no subsystems; reactions are grouped by the subsystem or pathway that their identifiers have in BiGG, VMH, KEGG or MetaCyc, so a group may be only a fragment of its pathway.

1. Acetylornithine deacetylase, EC 3.5.1.14, 3.5.1.16
   N2-Acetyl-L-ornithine + H2O => Acetate + L Ornithine  (cytosol)
   Genes: WP_004236050.1

2. Ornithine carbamoyltransferase, EC 2.1.3.3
   Carbamoyl phosphate + L Ornithine <=> L-Citrulline + H+ + Phosphate  (cytosol)
   Genes: WP_004236048.1

3. Histidinol phosphate transaminase, EC 2.6.1.9
   L-Glutamate + 3-(Imidazol-4-yl)-2-oxopropyl phosphate => 2-Oxoglutarate + H+ + L-Histidinol phosphate  (cytosol)
   Genes: WP_004238094.1

4. O succinylhomoserine lyase  methanethiol, EC 4.2.99.9
   O-Succinyl-L-homoserine + Methanethiol => H+ + L-Methionine + Succinate  (cytosol)

5. Tryptophanase  L cysteine, EC 4.4.1.1, 4.4.1.28, 4.4.1.8
   L-Cysteine + H2O => H+ + Hydrogen sulfide + Ammonium + Pyruvate  (cytosol)
   Genes: WP_004904085.1